Sulfur metabolism in Escherichia coli O104 H4 str Ec11 5603
Subsystem of AGORA2 Escherichia coli O104 H4 str Ec11 5603, a genome-scale metabolic model of Escherichia coli O104 H4 str Ec11 5603, version 2.01. It holds 13 reactions and 21 genes.

1. S-Alkyl-L-cysteine S-oxide alkyl-sulfenate-lyase
   S-Alkyl-L-cysteine S-oxide <-> 2-aminoacrylic acid + Alkyl sulfenate  (cytosol)
   Genes: BAE71_RS19945 or WP_001315867.1

2. Adenosine phosphosulfate reductase (Menaquinol), EC 1.8.4.8
   Menaquinol 8 + Phosphoadenosine phosphosulfate -> 2 H+ + Menaquinone 8 + adenosine 3,5-bismonophosphate(4-) + Sulfite  (cytosol)
   Genes: 1240765.3.3609_12.peg

3. sulfite reductase (NADPH2), EC 1.8.1.2
   5 H+ + 3 NADPH + Sulfite -> 3 H2O + Hydrogen sulfide + 3 NADP+  (cytosol)
   Genes: 1240765.3.3610_14.peg or 1240765.3.3611_15.peg

4. Thiosulfate thiol sulfurtransferase
   2 Reduced glutathione + thiosulfate(2-) <-> Oxidized glutathione + Hydrogen sulfide + Sulfite  (cytosol)
   Genes: WP_000144575.1

5. Thiosulfate Sulfurtransferase, EC 2.8.1.1
   hydrogen cyanide + thiosulfate(2-) <-> H+ + Sulfite + thiocyanate  (cytosol)
   Genes: BAE71_RS21960

6. thiol-containing-reductant:hydroperoxide oxidoreductase
   2 Aryl thiol + Hydroperoxide <-> H2O + alcohol + Oxidized thiol-containing reductant (R-S-S-R)  (cytosol)
   Genes: WP_001068682.1

7. S-Methyl-3-phospho-1-thio-D-glycerate phosphohydrolase
   H2O + S-Methyl-3-phospho-1-thio-D-glycerate <-> H+ + S-Methyl-1-thio-D-glycerate + phosphate  (cytosol)
   Genes: BAE71_RS21750 or WP_000032688.1

8. Sulfoacetaldehyde acetyltransferase, EC 2.3.3.15
   phosphate + Sulfoacetaldehyde -> Acetyl phosphate + H+ + Sulfite  (cytosol)
   Genes: BAE71_RS03440 or WP_001285908.1

9. Sulfate adenyltransferase, EC 2.7.7.4
   ATP + GTP + H2O + sulfate -> 5-adenylyl sulfate(2-) + GDP + phosphate + Diphosphate  (cytosol)
   Genes: (WP_000372108.1 or BAE71_RS18065) and BAE71_RS18060

10. Taurine dioxygenase, EC 1.14.11.17
   2-Oxoglutarate + O2 + Taurine -> Aminoacetaldehyde + CO2 + H+ + Sulfite + Succinate  (cytosol)
   Genes: BAE71_RS03600

11. FMN-dependent monooxygenase taurine
   Reduced FMN + O2 + Taurine -> Aminoacetaldehyde + FMN + H2O + H+ + Sulfite  (cytosol)
   Genes: BAE71_RS06745 or WP_000055996.1

12. AMP,sulfite:thioredoxin-disulfide oxidoreductase(adenosine-5-phosphosulfate-forming), EC 1.8.4.10
   H2O + Phosphoadenosine phosphosulfate + Reduced thioredoxin -> AMP + 2 H+ + phosphate + Sulfite + Oxidized thioredoxin  (cytosol)
   Genes: BAE71_RS18125 and unknown gene

13. Thioredoxin reductase (EC 1.8.1.9)
   H+ + NADPH + Oxidized thioredoxin <-> NADP+ + Reduced thioredoxin  (cytosol)
   Genes: WP_000537418.1 or BAE71_RS06500